ethylene glycol degradation in an organism or community that the file does not name
Subsystem of Coprosoma_intestinipullorum_corn_gapFilled_adapted (ParkinsonLab/Chicken_microbiome), a genome-scale metabolic model of an organism or community that the file does not name. It holds 6 reactions and 2 genes.

- NAD + 1,2-Ethanediol ⇌ H+ + NADH + Glycolaldehyde in the cytosol. 1,2-Ethanediol:NAD+ oxidoreductase (EC 1.1.1.77), encoded by k141_269_13092_14237.
- H2O + NAD + Glycolaldehyde ⇌ 2 H+ + NADH + Glycolate in the cytosol. glycolaldehyde:NAD+ oxidoreductase (EC 1.2.1.21), encoded by k141_269_15434_16861.
- NAD + 1,2-Propanediol ⇌ H+ + NADH + L-Lactaldehyde in the cytosol. Propane-1,2-diol:NAD+ oxidoreductase (EC 1.1.1.77), encoded by k141_269_13092_14237.
- H2O + NAD + L-Lactaldehyde → 2 H+ + NADH + L-Lactate in the cytosol. (S)-lactaldehyde:NAD+ oxidoreductase (EC 1.2.1.21), encoded by k141_269_15434_16861.
- NAD + (2S)-propane-1,2-diol ⇌ H+ + NADH + L-Lactaldehyde in the cytosol. (S)-Propane-1,2-diol:NAD+ oxidoreductase (EC 1.1.1.77), encoded by k141_269_13092_14237.
- NAD + (R)-1,2-Propanediol ⇌ H+ + NADH + D-Lactaldehyde in the cytosol. (R)-Propane-1,2-diol:NAD+ oxidoreductase (EC 1.1.1.77), encoded by k141_269_13092_14237.

Genes: k141_269_15434_16861, k141_269_13092_14237